Stanieria-Cyanosphaera (paromita98/RECONSTRUCTION-OF-GENOME-SCALE-METABOLIC-MODEL): L-leucine degradation IV (Stickland reaction)
Organism: Stanieria cyanosphaera
3 reactions and 1 gene.

- 2-Oxoglutarate + L-Leucine <=> L-Glutamate + 4MOP in the cytosol. L-Leucine:2-oxoglutarate aminotransferase (EC 2.6.1.42), encoded by NC_019748_1_2667299_2668189.
- 2-Oxoglutarate + L-Valine <=> L-Glutamate + 3-Methyl-2-oxobutanoate in the cytosol. L-Valine:2-oxoglutarate aminotransferase (EC 2.6.1.42), encoded by NC_019748_1_2667299_2668189.
- 2-Oxoglutarate + L-Isoleucine <=> L-Glutamate + 3MOP in the cytosol. L-Isoleucine:2-oxoglutarate aminotransferase (EC 2.6.1.42), encoded by NC_019748_1_2667299_2668189.